AGORA2 Escherichia coli P0302293 8: Pentose phosphate pathway
Organism: Escherichia coli P0302293 8
27 reactions and 22 genes.

1. 5-dehydro-D-gluconate reductase (5DGLCNR), EC 1.1.1.69
   5-Dehydro-D-gluconate + H+ + NADPH <-> D-gluconate + NADP+  (cytosol)

2. gluconokinase (GNK), EC 2.7.1.12
   ATP + D-gluconate -> 6-Phospho-D-gluconate + ADP + H+  (cytosol)
   Genes: ECP03022938_RS05340

3. 6-phosphogluconate dehydratase (EDD), EC 4.2.1.12
   6-Phospho-D-gluconate -> 2-Dehydro-3-deoxy-D-gluconate 6-phosphate + H2O  (cytosol)
   Genes: 1116077.3.2263_2.peg

4. 2-dehydro-3-deoxy-phosphogluconate aldolase (EDA), EC 4.1.2.14
   2-Dehydro-3-deoxy-D-gluconate 6-phosphate -> Glyceraldehyde 3-phosphate + Pyruvate  (cytosol)

5. 2-Deoxy-D-ribose-5-phosphate acetaldehyde-lyase (DRPAr), EC 4.1.2.4
   2-deoxy-D-ribose 5-phosphate(2-) <-> Acetaldehyde + Glyceraldehyde 3-phosphate  (cytosol)
   Genes: ECP03022938_RS00125

6. Transaldolase (TALA), EC 2.2.1.2
   Glyceraldehyde 3-phosphate + Sedoheptulose 7-phosphate <-> D-Erythrose 4-phosphate + D-Fructose 6-phosphate  (cytosol)
   Genes: 1116077.3.1073_41.peg or 1116077.3.243_41.peg or 1116077.3.2969_41.peg

7. Sedoheptulose 1,7-bisphosphate D-glyceraldehyde-3-phosphate-lyase (FBA3), EC 4.1.2.13
   Sedoheptulose 1,7-bisphosphate <-> Dihydroxyacetone phosphate + D-Erythrose 4-phosphate  (cytosol)
   Genes: ECP03022938_RS08020 or ECP03022938_RS12165

8. Transketolase (TKT2), EC 2.2.1.1
   D-Erythrose 4-phosphate + D-xylulose 5-phosphate(2-) <-> D-Fructose 6-phosphate + Glyceraldehyde 3-phosphate  (cytosol)
   Genes: 1116077.3.2970_42.peg or 1116077.3.3457_42.peg

9. Transketolase (TKT1), EC 2.2.1.1
   alpha-D-Ribose 5-phosphate + D-xylulose 5-phosphate(2-) <-> Glyceraldehyde 3-phosphate + Sedoheptulose 7-phosphate  (cytosol)
   Genes: 1116077.3.2970_42.peg or 1116077.3.3457_42.peg

10. ATPSedoheptulose 7-phosphate 1-phosphotransferase (PFK_3), EC 2.7.1.11
   ATP + Sedoheptulose 7-phosphate -> ADP + H+ + Sedoheptulose 1,7-bisphosphate  (cytosol)
   Genes: ECP03022938_RS02760

11. Phosphogluconate Dehydrogenase (GND), EC 1.1.1.351, 1.1.1.44
   6-Phospho-D-gluconate + NADP+ -> CO2 + NADPH + D-ribulose 5-phosphate(2-)  (cytosol)
   Genes: 1116077.3.2483_18.peg

12. Ribulose 5-Phosphate 3-Epimerase (RPE), EC 5.1.3.1
   D-ribulose 5-phosphate(2-) <-> D-xylulose 5-phosphate(2-)  (cytosol)
   Genes: ECP03022938_RS05610

13. Ribose-5-Phosphate Isomerase (RPI), EC 5.3.1.6
   alpha-D-Ribose 5-phosphate <-> D-ribulose 5-phosphate(2-)  (cytosol)
   Genes: 1116077.3.4745_40.peg

14. Deoxyribokinase (DRBK), EC 2.7.1.15
   ATP + 2-deoxy-D-ribose -> 2-deoxy-D-ribose 5-phosphate(2-) + ADP + H+  (cytosol)
   Genes: ECP03022938_RS07270

15. 2-Deoxy-D-Ribose 1-Phosphate 1, 5-Phosphomutase Ec:5.4.2.7 (r0570)
   2-Deoxy-D-ribose 1-phosphate <-> 2-deoxy-D-ribose 5-phosphate(2-)  (cytosol)
   Genes: ECP03022938_RS00115

16. glucose 6-phosphate dehydrogenase (G6PDH2)
   D-Glucose 6-phosphate + NADP+ -> 6-phospho-D-glucono-1,5-lactone + H+ + NADPH  (cytosol)
   Genes: ECP03022938_RS13455

17. 6-Phosphogluconolactonase (PGL), EC 3.1.1.31
   6-phospho-D-glucono-1,5-lactone + H2O -> 6-Phospho-D-gluconate + H+  (cytosol)
   Genes: 1116077.3.2846_32.peg

18. Glucose dehydrogenase (ubiquinone-8 as acceptor), periplasmatic (GLCDepp)
   D-glucose [periplasm] + H2O [periplasm] + Ubiquinone-8 [cytosol] -> D-gluconate [periplasm] + H+ [periplasm] + Ubiquinol-8 [cytosol]

19. beta-D-Glucose:quinone 1-oxoreductase (menaquinone) (GNOXmq)
   beta D-glucose + Menaquinone 8 <-> Gluconolactone + Menaquinol 8  (cytosol)
   Genes: 1116077.3.359_17.peg

20. beta-D-Glucose:quinone 1-oxoreductase (ubiquinone), irreversible (GNOXuqi)
   beta D-glucose + Ubiquinone-8 -> Gluconolactone + Ubiquinol-8  (cytosol)
   Genes: 1116077.3.359_17.peg

21. L-idonate 5-dehydrogenase (IDOND), EC 1.1.1.264
   5-Dehydro-D-gluconate + H+ + NADH <-> L-Idonate + NAD+  (cytosol)

22. Phosphopentomutase (PPM), EC 5.4.2.-, 5.4.2.2, 5.4.2.7
   alpha-D-Ribose 1-phosphate <-> alpha-D-Ribose 5-phosphate  (cytosol)
   Genes: ECP03022938_RS00115

23. Phosphoribosylpyrophosphate Synthetase (PRPPS), EC 2.7.6.1
   ATP + alpha-D-Ribose 5-phosphate <-> AMP + H+ + 5-Phospho-alpha-D-ribose 1-diphosphate  (cytosol)
   Genes: ECP03022938_RS16550

24. Ribokinase (RBK), EC 2.7.1.15
   ATP + D-ribose -> ADP + H+ + alpha-D-Ribose 5-phosphate  (cytosol)
   Genes: ECP03022938_RS07270

25. D-Ribulokinase (RBK_D), EC 2.7.1.47
   ATP + D-ribulose -> ADP + H+ + D-ribulose 5-phosphate(2-)  (cytosol)
   Genes: ECP03022938_RS22475

26. L-ribulokinase (L-ribulose) (RBK_L1), EC 2.7.1.16
   ATP + L-Ribulose -> ADP + H+ + L-Ribulose 5-phosphate  (cytosol)
   Genes: ECP03022938_RS22475

27. Xylulokinase (XYLK), EC 2.7.1.17
   ATP + D-xylulose -> ADP + H+ + D-xylulose 5-phosphate(2-)  (cytosol)
   Genes: ECP03022938_RS04575

Genes: ECP03022938_RS07270, ECP03022938_RS00125, 1116077.3.2263_2.peg, ECP03022938_RS08020, ECP03022938_RS12165, ECP03022938_RS13455, 1116077.3.2483_18.peg, ECP03022938_RS05340, 1116077.3.359_17.peg, ECP03022938_RS02760, 1116077.3.2846_32.peg, ECP03022938_RS00115, ECP03022938_RS16550, ECP03022938_RS22475, ECP03022938_RS05610, 1116077.3.4745_40.peg, 1116077.3.1073_41.peg, 1116077.3.243_41.peg, 1116077.3.2969_41.peg, 1116077.3.2970_42.peg, 1116077.3.3457_42.peg, ECP03022938_RS04575